blankName (saracardoso/Metabolic_Models): Ascorbate and aldarate metabolism
Organism: Homo sapiens
11 reactions and 8 genes.

1. MAR06393
   hydroxide + monodehydroascorbate -> dehydroascorbic acid + H2O  (cytosol)
   Evidence: PMID 11160563

2. MAR06394, EC 1.8.5.-
   ascorbate + lipoic acid <-> dehydroascorbic acid + dihydrolipoate  (cytosol)
   Evidence: PMID 11160563

3. MAR06396
   dehydroascorbic acid + H+ + NADPH -> ascorbate + NADP+  (cytosol)
   Genes: GLRX2 or GLRX

4. MAR08619
   ascorbate + 2 H+ + 2 O2- -> dehydroascorbic acid + 2 H2O2  (cytosol) Closed in the default model.

5. MAR08620
   dehydroascorbic acid + 2 GSH -> ascorbate + GSSG  (cytosol) Closed in the default model.

6. MAR08621
   dehydroascorbic acid + H2O -> 2,3-diketo-L-gulonate  (cytosol) Closed in the default model.

7. MAR08624
   2,3-diketo-L-gulonate + H2O2 -> 2 H+ + oxalate + threonate  (cytosol) Closed in the default model.

8. MAR08345
   D-glucurono-6,3-lactone + H2O -> glucuronate + H+  (endoplasmic reticulum) Closed in the default model.

9. MAR08346
   H2O + L-gulono-1,4-lactone -> H+ + L-gulonate  (endoplasmic reticulum)
   Genes: RGN Closed in the default model.

10. MAR08348
   D-glucurono-6,3-lactone + H+ + NADPH -> L-gulono-1,4-lactone + NADP+  (cytosol) Closed in the default model.

11. MAR08349, EC 1.2.1.3
   D-glucurono-6,3-lactone + 2 H2O + NAD+ -> D-glucarate + 3 H+ + NADH  (cytosol)
   Genes: ALDH3A2 or ALDH2 or ALDH1B1 or ALDH9A1 or ALDH7A1 Closed in the default model.

Genes: GLRX2, GLRX, RGN, ALDH3A2, ALDH2, ALDH1B1, ALDH9A1, ALDH7A1